One subsystem of Psychrobacter_sp_A1_bc48_testmultiplegenomes (TheMEMOLab/SalmonMicrobialGenomeAtlas_SMGA), a genome-scale metabolic model of an organism or community that the file does not name: 9 reactions and 11 genes.
The model file names no subsystems; reactions are grouped by the subsystem or pathway that their identifiers have in BiGG, VMH, KEGG or MetaCyc, so a group may be only a fragment of its pathway.

1. phosphate oxaloacetate carboxy lyase adding phosphatephosphoenolpyruvate forming, EC 4.1.1.31
   H+ + Phosphate + Oxaloacetate <=> H2O + CO2 + Phosphoenolpyruvate  (cytosol)
   Genes: Psychrobacter_sp._A1_bc48__testmultiplegenomes.RAST.CDS.1817

2. acetyl CoA glyoxylate C acetyltransferase thioester hydrolysing carboxymethyl forming, EC 2.3.3.9, 4.1.3.2
   H2O + Acetyl-CoA + Glyoxylate => H+ + CoA + L-Malate  (cytosol)
   Genes: Psychrobacter_sp._A1_bc48__testmultiplegenomes.RAST.CDS.2594

3. S malate NAD plus oxidoreductase decarboxylating, EC 1.1.1.38, 1.1.1.39
   NAD+ + L-Malate => CO2 + Pyruvate + NADH  (cytosol)
   Genes: Psychrobacter_sp._A1_bc48__testmultiplegenomes.RAST.CDS.1458

4. S Lactate ferricytochrome c 2 oxidoreductase, EC 1.1.2.3
   2 H+ + Pyruvate + 2 Ferrocytochrome c-553 => 2 Ferricytochrome c-553 + L-Lactate  (cytosol)
   Genes: Psychrobacter_sp._A1_bc48__testmultiplegenomes.RAST.CDS.1818 or Psychrobacter_sp._A1_bc48__testmultiplegenomes.RAST.CDS.2603

5. ATP pyruvate water phosphotransferase, EC 2.7.9.2
   ATP + H2O + Pyruvate => 3 H+ + Phosphate + AMP + Phosphoenolpyruvate  (cytosol)
   Genes: Psychrobacter_sp._A1_bc48__testmultiplegenomes.RAST.CDS.1314

6. Lactate NAD plus oxidoreductase, EC 1.1.1.28
   NAD+ + D-Lactate <=> H+ + Pyruvate + NADH  (cytosol)
   Genes: Psychrobacter_sp._A1_bc48__testmultiplegenomes.RAST.CDS.1819

7. S Malate NADP plus oxidoreductaseoxaloacetate decarboxylating, EC 1.1.1.40
   NADP+ + L-Malate => CO2 + Pyruvate + NADPH  (cytosol)
   Genes: Psychrobacter_sp._A1_bc48__testmultiplegenomes.RAST.CDS.1504

8. S Lactoylglutathione hydrolase, EC 3.1.2.6
   H2O + lgt_S => H+ + Reduced glutathione + D-Lactate  (cytosol)
   Genes: Psychrobacter_sp._A1_bc48__testmultiplegenomes.RAST.CDS.1661

9. S Lactoylglutathione methylglyoxal lyase isomerizing, EC 4.4.1.5
   lgt_S <=> Reduced glutathione + Methylglyoxal  (cytosol)
   Genes: Psychrobacter_sp._A1_bc48__testmultiplegenomes.RAST.CDS.485 or Psychrobacter_sp._A1_bc48__testmultiplegenomes.RAST.CDS.544

Genes: Psychrobacter_sp._A1_bc48__testmultiplegenomes.RAST.CDS.1818, Psychrobacter_sp._A1_bc48__testmultiplegenomes.RAST.CDS.2603, Psychrobacter_sp._A1_bc48__testmultiplegenomes.RAST.CDS.1314, Psychrobacter_sp._A1_bc48__testmultiplegenomes.RAST.CDS.1458, Psychrobacter_sp._A1_bc48__testmultiplegenomes.RAST.CDS.1504, Psychrobacter_sp._A1_bc48__testmultiplegenomes.RAST.CDS.1817, Psychrobacter_sp._A1_bc48__testmultiplegenomes.RAST.CDS.2594, Psychrobacter_sp._A1_bc48__testmultiplegenomes.RAST.CDS.1819, Psychrobacter_sp._A1_bc48__testmultiplegenomes.RAST.CDS.1661, Psychrobacter_sp._A1_bc48__testmultiplegenomes.RAST.CDS.485, Psychrobacter_sp._A1_bc48__testmultiplegenomes.RAST.CDS.544

Subsystem: Pyruvate metabolism